Cardiolipin Biosynthesis CL(20:3(11Z,14Z,17Z)/18:4(6Z,9Z,12Z,15Z)/20:2(11Z,14Z)/16:1(9Z)) (SMP0326388)

Organism: Mus musculus
Category: Metabolite Pathway / Metabolic

Description
Cardiolipin (CL) is an important component of the inner mitochondrial membrane where it constitutes about 20% of the total lipid composition. It is essential for the optimal function of numerous enzymes that are involved in mitochondrial energy metabolism (Wikipedia). Cardiolipin biosynthesis occurs mainly in the mitochondria, but there also exists an alternative synthesis route for CDP-diacylglycerol that takes place in the endoplasmic reticulum. This second route may supplement this pathway. All membrane-localized enzymes are coloured dark green in the image. First, dihydroxyacetone phosphate (or glycerone phosphate) from glycolysis is used by the cytosolic enzyme glycerol-3-phosphate dehydrogenase [NAD(+)] to synthesize sn-glycerol 3-phosphate. Second, the mitochondrial outer membrane enzyme glycerol-3-phosphate acyltransferase esterifies an acyl-group to the sn-1 position of sn-glycerol 3-phosphate to form 1-acyl-sn-glycerol 3-phosphate (lysophosphatidic acid or LPA). Third, the enzyme 1-acyl-sn-glycerol-3-phosphate acyltransferase converts LPA into phosphatidic acid (PA or 1,2-diacyl-sn-glycerol 3-phosphate) by esterifying an acyl-group to the sn-2 position of the glycerol backbone. PA is then transferred to the inner mitochondrial membrane to continue cardiolipin synthesis. Fourth, magnesium-dependent phosphatidate cytidylyltransferase catalyzes the conversion of PA into CDP-diacylglycerol. Fifth, CDP-diacylglycerol--glycerol-3-phosphate 3-phosphatidyltransferase synthesizes phosphatidylglycerophosphate (PGP). Sixth, phosphatidylglycerophosphatase and protein-tyrosine phosphatase dephosphorylates PGP to form phosphatidylglycerol (PG). Last, cardiolipin synthase catalyzes the synthesis of cardiolipin by transferring a phosphatidyl group from a second CDP-diacylglycerol to PG. It requires a divalent metal cation cofactor.

Proteins
Glycerol-3-phosphate dehydrogenase [NAD(+)], cytoplasmic (Gpd1, P13707); Glycerol-3-phosphate dehydrogenase [NAD(+)], cytoplasmic (Gpd1, Q5DTS5); 1-Acyl-sn-glycerol-3-phosphate acyltransferase epsilon (Agpat5, Q9D1E8); 1-acyl-sn-glycerol-3-phosphate acyltransferase epsilon (Agpat5, Q8CGN6); Phosphatidate cytidylyltransferase 2 (Cds2, Q99L43); Phosphatidate cytidylyltransferase 2 (Cds2, Q6NSU1); CDP-diacylglycerol--glycerol-3-phosphate 3-phosphatidyltransferase, mitochondrial (Pgs1, Q8BHF7); CDP-diacylglycerol--glycerol-3-phosphate 3-phosphatidyltransferase, mitochondrial (Pgs1, Q8R4R7); Phosphatidylglycerophosphatase and protein-tyrosine phosphatase 1 (Ptpmt1, Q66GT5); Phosphatidylglycerophosphatase and protein-tyrosine phosphatase 1 (Ptpmt1, Q9D622); Glycerol-3-phosphate acyltransferase; Cardiolipin synthase

Genes in the diagram
Gpam, Crls1

Metabolites
Coenzyme A; Cytidine monophosphate; Cytidine triphosphate; Dihydroxyacetone phosphate; Eicosatrienoyl-CoA; Glycerol 3-phosphate; Hydrogen Ion; NAD; NADH; PG(16:0/16:0); Phosphate; Pyrophosphate; Stearidonoyl-CoA; Water

Reactions among these elements
1. Dihydroxyacetone phosphate + NADH => Glycerol 3-phosphate + NAD; enzyme: Glycerol-3-phosphate dehydrogenase [NAD(+)], cytoplasmic (Gpd1)

References
PMID 3027100, PMID 3755721, PMID 3015943, PMID 1721057, PMID 16682971, PMID 16141072